AGORA2 Escherichia coli 2722950: Aminobenzoate degradation
Organism: Escherichia coli 2722950
4 reactions and 6 genes.

1. 4 hydroxybenzoate carboxy lyase phenol forming
   4-hydroxybenzoate + H+ ⇌ CO2 + Phenol  (cytosol)
   Genes: EC2722950_RS23850

2. 4-Nitrophenyl phosphate phosphohydrolase, EC 3.1.3.1, 3.1.3.2, 3.1.3.41
   4-nitrophenyl phosphate(2-) + H2O → H+ + phosphate + 4-Hydroxynitrobenzene, p-Nitrophenol  (cytosol)
   Genes: (WP_000814403.1 or EC2722950_RS03420) or WP_001738577.1

3. ATP:anthranilate N-adenylyltransferase
   anthranilate + ATP ⇌ N-Adenylylanthranilate + Diphosphate  (cytosol)
   Genes: EC2722950_RS02130

4. Acylamide aminohydrolase, EC 3.5.1.4
   Benzamide + H2O → benzoate + Ammonium  (cytosol)
   Genes: EC2722950_RS02495

Genes: EC2722950_RS23850, WP_000814403.1, EC2722950_RS03420, WP_001738577.1, EC2722950_RS02130, EC2722950_RS02495